Phenylalanine metabolism in Neisseria gonorrhoeae NG-k51.05
Subsystem of 1247414.3 (emmamglass/Bacterial_Pathogens_GENRE_Database), a genome-scale metabolic model of Neisseria gonorrhoeae NG-k51.05. It holds 6 reactions and 8 genes.
The model file names no subsystems; reactions are grouped by the subsystem or pathway that their identifiers have in BiGG, VMH, KEGG or MetaCyc, so a group may be only a fragment of its pathway.
The model names genes by KEGG entries, such as npu:Npun_R3683. These are probably homologs, not this organism's own genes.

1. Caffeoyl-CoA O-methyltransferase (rxn33688_c), EC 2.1.1.104
   Caffeoyl-CoA + S-Adenosyl-L-methionine <-> Feruloyl-CoA + S-Adenosyl-homocysteine + H+  (cytosol)
   Genes: npu:Npun_R3683

2. D-phenylalanine:(acceptor) oxidoreductase (deaminating) (rxn05991_c), EC 1.4.99.1
   D-Phenylalanine + H2O + A <-> NH3 + Phenylpyruvate + AH2  (cytosol)
   Genes: ngo:NGO1808

3. Phenylalanine Transaminase (rxn38254_c), EC 2.6.1.1, 2.6.1.5, 2.6.1.57
   Phenylpyruvate + L-Glutamate <-> L-Phenylalanine + 2-Oxoglutarate  (cytosol)
   Genes: ngo:NGO1452 or ngk:NGK_1554 or ngo:NGO1241

4. 2,3-Dehydroadipyl-Coa Hydratase (rxn37816_c), EC 4.2.1.17
   (3S)-3-Hydroxyadipyl-CoA <-> 5-Carboxy-2-pentenoyl-CoA + H2O  (cytosol)
   Genes: dex:HWD60_13890

5. 2-phenylacetamide amidohydrolase (rxn32389_c), EC 3.5.1.4
   2-Phenylacetamide + H2O + H+ <-> NH3 + PACT  (cytosol)
   Genes: vei:Veis_0353

6. Phenylacetate-Coa Ligase (rxn30045_c), EC 6.2.1.30
   PACT + ATP + CoA -> Phenylacetyl-CoA + PPi + AMP + 2 H+  (cytosol)
   Genes: dwd:DSCW_47150

Genes: ngo:NGO1452, ngk:NGK_1554, ngo:NGO1241, dwd:DSCW_47150, npu:Npun_R3683, ngo:NGO1808, dex:HWD60_13890, vei:Veis_0353